Cardiolipin Biosynthesis CL(i-14:0/17:0/i-17:0/i-22:0) (SMP0691138)

Organism: Rattus norvegicus
Category: Metabolite Pathway / Metabolic
Propagated by homology from SMP0237532

Description:
Cardiolipin (CL) is an important component of the inner mitochondrial membrane where it constitutes about 20% of the total lipid composition. It is essential for the optimal function of numerous enzymes that are involved in mitochondrial energy metabolism (Wikipedia). Cardiolipin biosynthesis occurs mainly in the mitochondria, but there also exists an alternative synthesis route for CDP-diacylglycerol that takes place in the endoplasmic reticulum. This second route may supplement this pathway. All membrane-localized enzymes are coloured dark green in the image. First, dihydroxyacetone phosphate (or glycerone phosphate) from glycolysis is used by the cytosolic enzyme glycerol-3-phosphate dehydrogenase [NAD(+)] to synthesize sn-glycerol 3-phosphate. Second, the mitochondrial outer membrane enzyme glycerol-3-phosphate acyltransferase esterifies an acyl-group to the sn-1 position of sn-glycerol 3-phosphate to form 1-acyl-sn-glycerol 3-phosphate (lysophosphatidic acid or LPA). Third, the enzyme 1-acyl-sn-glycerol-3-phosphate acyltransferase converts LPA into phosphatidic acid (PA or 1,2-diacyl-sn-glycerol 3-phosphate) by esterifying an acyl-group to the sn-2 position of the glycerol backbone. PA is then transferred to the inner mitochondrial membrane to continue cardiolipin synthesis. Fourth, magnesium-dependent phosphatidate cytidylyltransferase catalyzes the conversion of PA into CDP-diacylglycerol. Fifth, CDP-diacylglycerol--glycerol-3-phosphate 3-phosphatidyltransferase synthesizes phosphatidylglycerophosphate (PGP). Sixth, phosphatidylglycerophosphatase and protein-tyrosine phosphatase dephosphorylates PGP to form phosphatidylglycerol (PG). Last, cardiolipin synthase catalyzes the synthesis of cardiolipin by transferring a phosphatidyl group from a second CDP-diacylglycerol to PG. It requires a divalent metal cation cofactor.

References:
PMID 15057822, PMID 22673903, PMID 15489334, PMID 15632090